Published model iJO1366: Glycerophospholipid metabolism (part 1 of 2)
Organism: Escherichia coli str. K-12 substr. MG1655
248 reactions and 26 genes.
The model file names no subsystems; reactions are grouped by the subsystem or pathway that their identifiers have in BiGG, VMH, KEGG or MetaCyc, so a group may be only a fragment of its pathway.

1. acyl-(acyl carrier protein):phosphate acyltransferase (C12:0) (ACPPAT120)
   Dodecanoyl-ACP (n-C12:0ACP) + H+ + Phosphate => acyl carrier protein + Dodecanoly-phosphate (n-C12:0)  (cytoplasm)
   Genes: acpP [b1094] and plsX [b1090]

2. acyl-phosphate:glycerol-3-phosphate acyltransferase (C12:0) (APG3PAT120)
   Dodecanoly-phosphate (n-C12:0) + Glycerol 3-phosphate => 1-dodecanoyl-sn-glycerol 3-phosphate + H+ + Phosphate  (cytoplasm)
   Genes: plsY [b3059]

3. 1-tetradecanoyl-sn-glycerol 3-phosphate O-acyltransferase (n-C12:0) (AGPAT120), EC 2.3.1.51
   1-dodecanoyl-sn-glycerol 3-phosphate + Dodecanoyl-ACP (n-C12:0ACP) => acyl carrier protein + 1,2-didodecanoyl-sn-glycerol 3-phosphate  (cytoplasm)
   Genes: plsC [b3018]

4. CDP-diacylglycerol synthetase (n-C12:0) (DASYN120), EC 2.7.7.41
   CTP + H+ + 1,2-didodecanoyl-sn-glycerol 3-phosphate => CDP-1,2-didodecanoylglycerol + Diphosphate  (cytoplasm)
   Genes: cdsA [b0175]

5. CDP-Diacylglycerol pyrophostatase (n-C12:0) (CDAPPA120), EC 3.6.1.26
   CDP-1,2-didodecanoylglycerol + H2O => CMP + 2 H+ + 1,2-didodecanoyl-sn-glycerol 3-phosphate  (cytoplasm)
   Genes: cdh [b3918]

6. Phosphatidate phosphatase (n-C12:0) (PAPA120)
   H2O + 1,2-didodecanoyl-sn-glycerol 3-phosphate => 1,2-Diacyl-sn-glycerol (didodecanoyl, n-C12:0) + Phosphate  (cytoplasm)
   Genes: pgpB [b1278]

7. diacylglycerol kinase (n-C12:0) (DAGK120)
   1,2-Diacyl-sn-glycerol (didodecanoyl, n-C12:0) + ATP => ADP + H+ + 1,2-didodecanoyl-sn-glycerol 3-phosphate  (cytoplasm)
   Genes: dgkA [b4042]

8. Phosphatidylglycerol synthase (n-C12:0) (PGSA120), EC 2.7.8.5
   CDP-1,2-didodecanoylglycerol + Glycerol 3-phosphate => CMP + H+ + Phosphatidylglycerophosphate (didodecanoyl, n-C12:0)  (cytoplasm)
   Genes: pgsA [b1912]

9. phosphatidylglycerol phosphate phosphatase (n-C14:0) (PGPP120), EC 3.1.3.27
   H2O + Phosphatidylglycerophosphate (didodecanoyl, n-C12:0) => Phosphatidylglycerol (didodecanoyl, n-C12:0) + Phosphate  (cytoplasm)
   Genes: pgpB [b1278] or pgpA [b0418]

10. Lysophospholipase L2 (acyltransferase, 2-acyl-glycerophosphoethanolamine, n-C12:0) (LPLIPAL2ATE120)
   2-Acyl-sn-glycero-3-phosphoethanolamine (n-C12:0) + Phosphatidylglycerol (didodecanoyl, n-C12:0) => acyl phosphatidylglycerol (n-C12:0) + sn-Glycero-3-phosphoethanolamine  (cytoplasm)
   Genes: pldB [b3825]

11. Glycerophosphodiester phosphodiesterase (Glycerophosphoethanolamine) (GPDDA2), EC 3.1.4.2, 3.1.4.46
   sn-Glycero-3-phosphoethanolamine + H2O => Ethanolamine + Glycerol 3-phosphate + H+  (cytoplasm)
   Genes: ugpQ [b3449]

12. acyl-phosphate:glycerol-3-phosphate acyltransferase (C14:0) (APG3PAT140)
   Glycerol 3-phosphate + Tetradecanoyl-phosphate (n-C14:0) => 1-tetradecanoyl-sn-glycerol 3-phosphate + H+ + Phosphate  (cytoplasm)
   Genes: plsY [b3059]

13. 1-tetradecanoyl-sn-glycerol 3-phosphate O-acyltransferase (n-C14:0) (AGPAT140), EC 2.3.1.51
   1-tetradecanoyl-sn-glycerol 3-phosphate + Myristoyl-ACP (n-C14:0ACP) => acyl carrier protein + 1,2-ditetradecanoyl-sn-glycerol 3-phosphate  (cytoplasm)
   Genes: plsC [b3018]

14. CDP-diacylglycerol synthetase (n-C14:0) (DASYN140), EC 2.7.7.41
   CTP + H+ + 1,2-ditetradecanoyl-sn-glycerol 3-phosphate => CDP-1,2-ditetradecanoylglycerol + Diphosphate  (cytoplasm)
   Genes: cdsA [b0175]

15. CDP-Diacylglycerol pyrophostatase (n-C14:0) (CDAPPA140), EC 3.6.1.26
   CDP-1,2-ditetradecanoylglycerol + H2O => CMP + 2 H+ + 1,2-ditetradecanoyl-sn-glycerol 3-phosphate  (cytoplasm)
   Genes: cdh [b3918]

16. Phosphatidate phosphatase (n-C14:0) (PAPA140)
   H2O + 1,2-ditetradecanoyl-sn-glycerol 3-phosphate => 1,2-Diacyl-sn-glycerol (ditetradecanoyl, n-C14:0) + Phosphate  (cytoplasm)
   Genes: pgpB [b1278]

17. diacylglycerol kinase (n-C14:0) (DAGK140)
   1,2-Diacyl-sn-glycerol (ditetradecanoyl, n-C14:0) + ATP => ADP + H+ + 1,2-ditetradecanoyl-sn-glycerol 3-phosphate  (cytoplasm)
   Genes: dgkA [b4042]

18. Phosphatidylglycerol synthase (n-C14:0) (PGSA140)
   CDP-1,2-ditetradecanoylglycerol + Glycerol 3-phosphate => CMP + H+ + Phosphatidylglycerophosphate (ditetradecanoyl, n-C14:0)  (cytoplasm)
   Genes: pgsA [b1912]

19. phosphatidylglycerol phosphate phosphatase (n-C14:0) (PGPP140)
   H2O + Phosphatidylglycerophosphate (ditetradecanoyl, n-C14:0) => Phosphatidylglycerol (ditetradecanoyl, n-C14:0) + Phosphate  (cytoplasm)
   Genes: pgpB [b1278] or pgpA [b0418]

20. Lysophospholipase L2 (acyltransferase, 2-acyl-glycerophosphoethanolamine, n-C14:0) (LPLIPAL2ATE140)
   2-Acyl-sn-glycero-3-phosphoethanolamine (n-C14:0) + Phosphatidylglycerol (ditetradecanoyl, n-C14:0) => acyl phosphatidylglycerol (n-C14:0) + sn-Glycero-3-phosphoethanolamine  (cytoplasm)
   Genes: pldB [b3825]

21. Lysophospholipase L2 (acyltransferase, 2-acyl-glycerophosphoglycerol, n-C14:0) (LPLIPAL2ATG140)
   2-Acyl-sn-glycero-3-phosphoglycerol (n-C14:0) + Phosphatidylglycerol (ditetradecanoyl, n-C14:0) => acyl phosphatidylglycerol (n-C14:0) + Glycerophosphoglycerol  (cytoplasm)
   Genes: pldB [b3825]

22. Glycerophosphodiester phosphodiesterase (Glycerophosphoglycerol) (GPDDA4), EC 3.1.4.46
   Glycerophosphoglycerol + H2O => Glycerol 3-phosphate + Glycerol + H+  (cytoplasm)
   Genes: ugpQ [b3449]

23. acyl-phosphate:glycerol-3-phosphate acyltransferase (C14:1) (APG3PAT141)
   Glycerol 3-phosphate + Tetradecanoyl-phosphate (n-C14:1) => 1-tetradec-7-enoyl-sn-glycerol 3-phosphate + H+ + Phosphate  (cytoplasm)
   Genes: plsY [b3059]

24. 1-tetradec-7-enoyl-sn-glycerol 3-phosphate O-acyltransferase (n-C14:1) (AGPAT141), EC 2.3.1.51
   1-tetradec-7-enoyl-sn-glycerol 3-phosphate + cis-tetradec-7-enoyl-[acyl-carrier protein] (n-C14:1) => acyl carrier protein + 1,2-ditetradec-7-enoyl-sn-glycerol 3-phosphate  (cytoplasm)
   Genes: plsC [b3018]

25. CDP-diacylglycerol synthetase (n-C14:1) (DASYN141), EC 2.7.7.41
   CTP + H+ + 1,2-ditetradec-7-enoyl-sn-glycerol 3-phosphate => CDP-1,2-ditetradec-7-enoylglycerol + Diphosphate  (cytoplasm)
   Genes: cdsA [b0175]

26. CDP-Diacylglycerol pyrophostatase (n-C14:1) (CDAPPA141), EC 3.6.1.26
   CDP-1,2-ditetradec-7-enoylglycerol + H2O => CMP + 2 H+ + 1,2-ditetradec-7-enoyl-sn-glycerol 3-phosphate  (cytoplasm)
   Genes: cdh [b3918]

27. Phosphatidate phosphatase (n-C14:1) (PAPA141)
   H2O + 1,2-ditetradec-7-enoyl-sn-glycerol 3-phosphate => 1,2-Diacyl-sn-glycerol (ditetradec-7-enoyl, n-C14:1) + Phosphate  (cytoplasm)
   Genes: pgpB [b1278]

28. diacylglycerol kinase (n-C14:1) (DAGK141)
   1,2-Diacyl-sn-glycerol (ditetradec-7-enoyl, n-C14:1) + ATP => ADP + H+ + 1,2-ditetradec-7-enoyl-sn-glycerol 3-phosphate  (cytoplasm)
   Genes: dgkA [b4042]

29. Phosphatidylglycerol synthase (n-C14:1) (PGSA141)
   CDP-1,2-ditetradec-7-enoylglycerol + Glycerol 3-phosphate => CMP + H+ + Phosphatidylglycerophosphate (ditetradec-7-enoyl, n-C14:1)  (cytoplasm)
   Genes: pgsA [b1912]

30. phosphatidylglycerol phosphate phosphatase (n-C14:1) (PGPP141)
   H2O + Phosphatidylglycerophosphate (ditetradec-7-enoyl, n-C14:1) => Phosphatidylglycerol (ditetradec-7-enoyl, n-C14:1) + Phosphate  (cytoplasm)
   Genes: pgpB [b1278] or pgpA [b0418]

31. Lysophospholipase L2 (acyltransferase, 2-acyl-glycerophosphoethanolamine, n-C14:1) (LPLIPAL2ATE141)
   2-Acyl-sn-glycero-3-phosphoethanolamine (n-C14:1) + Phosphatidylglycerol (ditetradec-7-enoyl, n-C14:1) => acyl phosphatidylglycerol (n-C14:1) + sn-Glycero-3-phosphoethanolamine  (cytoplasm)
   Genes: pldB [b3825]

32. Lysophospholipase L2 (acyltransferase, 2-acyl-glycerophosphoglycerol, n-C14:1) (LPLIPAL2ATG141)
   2-Acyl-sn-glycero-3-phosphoglycerol (n-C14:1) + Phosphatidylglycerol (ditetradec-7-enoyl, n-C14:1) => acyl phosphatidylglycerol (n-C14:1) + Glycerophosphoglycerol  (cytoplasm)
   Genes: pldB [b3825]

33. Phosphatidylserine syntase (n-C14:1) (PSSA141)
   CDP-1,2-ditetradec-7-enoylglycerol + L-Serine => CMP + H+ + phosphatidylserine (ditetradec-7-enoyl, n-C14:1)  (cytoplasm)
   Genes: pssA [b2585]

34. Phosphatidylserine decarboxylase (n-C14:1) (PSD141)
   H+ + phosphatidylserine (ditetradec-7-enoyl, n-C14:1) => CO2 + phosphatidylethanolamine (ditetradec-7-enoyl, n-C14:1)  (cytoplasm)
   Genes: psd [b4160]

35. acyl-phosphate:glycerol-3-phosphate acyltransferase (C16:0) (APG3PAT160)
   Glycerol 3-phosphate + Hexadecanoyl-phosphate (n-C16:0) => 1-hexadecanoyl-sn-glycerol 3-phosphate + H+ + Phosphate  (cytoplasm)
   Genes: plsY [b3059]

36. 1-hexadecanoyl-sn-glycerol 3-phosphate O-acyltransferase (n-C16:0) (AGPAT160), EC 2.3.1.51
   1-hexadecanoyl-sn-glycerol 3-phosphate + Palmitoyl-ACP (n-C16:0ACP) => acyl carrier protein + 1,2-dihexadecanoyl-sn-glycerol 3-phosphate  (cytoplasm)
   Genes: plsC [b3018]

37. CDP-diacylglycerol synthetase (n-C16:0) (DASYN160), EC 2.7.7.41
   CTP + H+ + 1,2-dihexadecanoyl-sn-glycerol 3-phosphate => CDP-1,2-dihexadecanoylglycerol + Diphosphate  (cytoplasm)
   Genes: cdsA [b0175]

38. CDP-Diacylglycerol pyrophostatase (n-C16:0) (CDAPPA160), EC 3.6.1.26
   CDP-1,2-dihexadecanoylglycerol + H2O => CMP + 2 H+ + 1,2-dihexadecanoyl-sn-glycerol 3-phosphate  (cytoplasm)
   Genes: cdh [b3918]

39. Phosphatidate phosphatase (n-C16:0) (PAPA160), EC 3.1.3.4
   H2O + 1,2-dihexadecanoyl-sn-glycerol 3-phosphate => 1,2-Diacyl-sn-glycerol (dihexadecanoyl, n-C16:0) + Phosphate  (cytoplasm)
   Genes: pgpB [b1278]

40. diacylglycerol kinase (n-C16:0) (DAGK160), EC 2.7.1.107
   1,2-Diacyl-sn-glycerol (dihexadecanoyl, n-C16:0) + ATP => ADP + H+ + 1,2-dihexadecanoyl-sn-glycerol 3-phosphate  (cytoplasm)
   Genes: dgkA [b4042]

41. Phosphatidylglycerol synthase (n-C16:0) (PGSA160), EC 2.7.8.5
   CDP-1,2-dihexadecanoylglycerol + Glycerol 3-phosphate => CMP + H+ + Phosphatidylglycerophosphate (dihexadecanoyl, n-C16:0)  (cytoplasm)
   Genes: pgsA [b1912]

42. phosphatidylglycerol phosphate phosphatase (n-C16:0) (PGPP160), EC 3.1.3.27
   H2O + Phosphatidylglycerophosphate (dihexadecanoyl, n-C16:0) => Phosphatidylglycerol (dihexadecanoyl, n-C16:0) + Phosphate  (cytoplasm)
   Genes: pgpA [b0418] or pgpB [b1278]

43. Lysophospholipase L2 (acyltransferase, 2-acyl-glycerophosphoethanolamine, n-C16:0) (LPLIPAL2ATE160)
   2-Acyl-sn-glycero-3-phosphoethanolamine (n-C16:0) + Phosphatidylglycerol (dihexadecanoyl, n-C16:0) => acyl phosphatidylglycerol (n-C16:0) + sn-Glycero-3-phosphoethanolamine  (cytoplasm)
   Genes: pldB [b3825]

44. Lysophospholipase L2 (acyltransferase, 2-acyl-glycerophosphoglycerol, n-C16:0) (LPLIPAL2ATG160)
   2-Acyl-sn-glycero-3-phosphoglycerol (n-C16:0) + Phosphatidylglycerol (dihexadecanoyl, n-C16:0) => acyl phosphatidylglycerol (n-C16:0) + Glycerophosphoglycerol  (cytoplasm)
   Genes: pldB [b3825]

45. Phosphatidylserine syntase (n-C16:0) (PSSA160), EC 2.7.8.8
   CDP-1,2-dihexadecanoylglycerol + L-Serine => CMP + H+ + phosphatidylserine (dihexadecanoyl, n-C16:0)  (cytoplasm)
   Genes: pssA [b2585]

46. Phosphatidylserine decarboxylase (n-C16:0) (PSD160), EC 4.1.1.65
   H+ + phosphatidylserine (dihexadecanoyl, n-C16:0) => CO2 + phosphatidylethanolamine (dihexadecanoyl, n-C16:0)  (cytoplasm)
   Genes: psd [b4160]

47. acyl-phosphate:glycerol-3-phosphate acyltransferase (C16:1) (APG3PAT161)
   Glycerol 3-phosphate + Hexadecanoyl-phosphate (n-C16:1) => 1-hexadec-9-enoyl-sn-glycerol 3-phosphate + H+ + Phosphate  (cytoplasm)
   Genes: plsY [b3059]

48. 1-hexadec-7-enoyl-sn-glycerol 3-phosphate O-acyltransferase (n-C16:1) (AGPAT161), EC 2.3.1.51
   1-hexadec-9-enoyl-sn-glycerol 3-phosphate + cis-hexadec-9-enoyl-[acyl-carrier protein] (n-C16:1) => acyl carrier protein + 1,2-dihexadec-9-enoyl-sn-glycerol 3-phosphate  (cytoplasm)
   Genes: plsC [b3018]

49. CDP-diacylglycerol synthetase (n-C16:1) (DASYN161), EC 2.7.7.41
   CTP + H+ + 1,2-dihexadec-9-enoyl-sn-glycerol 3-phosphate => CDP-1,2-dihexadec-9-enoylglycerol + Diphosphate  (cytoplasm)
   Genes: cdsA [b0175]

50. CDP-Diacylglycerol pyrophostatase (n-C16:1) (CDAPPA161), EC 3.6.1.26
   CDP-1,2-dihexadec-9-enoylglycerol + H2O => CMP + 2 H+ + 1,2-dihexadec-9-enoyl-sn-glycerol 3-phosphate  (cytoplasm)
   Genes: cdh [b3918]

51. Phosphatidate phosphatase (n-C16:1) (PAPA161)
   H2O + 1,2-dihexadec-9-enoyl-sn-glycerol 3-phosphate => 1,2-Diacyl-sn-glycerol (dihexadec-9-enoyl, n-C16:1) + Phosphate  (cytoplasm)
   Genes: pgpB [b1278]

52. diacylglycerol kinase (n-C16:1) (DAGK161)
   1,2-Diacyl-sn-glycerol (dihexadec-9-enoyl, n-C16:1) + ATP => ADP + H+ + 1,2-dihexadec-9-enoyl-sn-glycerol 3-phosphate  (cytoplasm)
   Genes: dgkA [b4042]

53. Phosphatidylglycerol synthase (n-C16:1) (PGSA161), EC 2.7.8.5
   CDP-1,2-dihexadec-9-enoylglycerol + Glycerol 3-phosphate => CMP + H+ + Phosphatidylglycerophosphate (dihexadec-9-enoyl, n-C16:1)  (cytoplasm)
   Genes: pgsA [b1912]

54. phosphatidylglycerol phosphate phosphatase (n-C16:1) (PGPP161), EC 3.1.3.27
   H2O + Phosphatidylglycerophosphate (dihexadec-9-enoyl, n-C16:1) => Phosphatidylglycerol (dihexadec-9-enoyl, n-C16:1) + Phosphate  (cytoplasm)
   Genes: pgpB [b1278] or pgpA [b0418]

55. cyclopropane fatty acid synthase (Phosphatidylglycerol, n-C16:0) (CFAS160G), EC 2.1.1.79
   2 S-Adenosyl-L-methionine + Phosphatidylglycerol (dihexadec-9-enoyl, n-C16:1) => 2 S-Adenosyl-L-homocysteine + cyclopropane phosphatidylglycerol (dihexadec-9,10-cyclo-anoyl, n-C16:0 cyclo) + 2 H+  (cytoplasm)
   Genes: cfa [b1661]

56. Lysophospholipase L2 (acyltransferase, 2-acyl-glycerophosphoethanolamine, n-C16:1) (LPLIPAL2ATE161)
   2-Acyl-sn-glycero-3-phosphoethanolamine (n-C16:1) + Phosphatidylglycerol (dihexadec-9-enoyl, n-C16:1) => acyl phosphatidylglycerol (n-C16:1) + sn-Glycero-3-phosphoethanolamine  (cytoplasm)
   Genes: pldB [b3825]

57. Lysophospholipase L2 (acyltransferase, 2-acyl-glycerophosphoglycerol, n-C16:1) (LPLIPAL2ATG161)
   2-Acyl-sn-glycero-3-phosphoglycerol (n-C16:1) + Phosphatidylglycerol (dihexadec-9-enoyl, n-C16:1) => acyl phosphatidylglycerol (n-C16:1) + Glycerophosphoglycerol  (cytoplasm)
   Genes: pldB [b3825]

58. Phosphatidylserine syntase (n-C16:1) (PSSA161), EC 2.7.8.8
   CDP-1,2-dihexadec-9-enoylglycerol + L-Serine => CMP + H+ + phosphatidylserine (dihexadec-9-enoyl, n-C16:1)  (cytoplasm)
   Genes: pssA [b2585]

59. Phosphatidylserine decarboxylase (n-C16:1) (PSD161), EC 4.1.1.65
   H+ + phosphatidylserine (dihexadec-9-enoyl, n-C16:1) => CO2 + phosphatidylethanolamine (dihexadec-9enoyl, n-C16:1)  (cytoplasm)
   Genes: psd [b4160]

60. cyclopropane fatty acid synthase (Phosphatidylethanolamine, n-C16:0) (CFAS160E), EC 2.1.1.79
   2 S-Adenosyl-L-methionine + phosphatidylethanolamine (dihexadec-9enoyl, n-C16:1) => 2 S-Adenosyl-L-homocysteine + cyclopropane phosphatidylethanolamine (dihexadec-9,10-cyclo-anoyl, n-C16:0 cyclo) + 2 H+  (cytoplasm)
   Genes: cfa [b1661]

61. acyl-phosphate:glycerol-3-phosphate acyltransferase (C18:0) (APG3PAT180)
   Glycerol 3-phosphate + Octadecanoyl-phosphate (n-C18:0) => 1-octadecanoyl-sn-glycerol 3-phosphate + H+ + Phosphate  (cytoplasm)
   Genes: plsY [b3059]

62. 1-octadecanoyl-sn-glycerol 3-phosphate O-acyltransferase (n-C18:0) (AGPAT180), EC 2.3.1.51
   1-octadecanoyl-sn-glycerol 3-phosphate + Octadecanoyl-ACP (n-C18:0ACP) => acyl carrier protein + 1,2-dioctadecanoyl-sn-glycerol 3-phosphate  (cytoplasm)
   Genes: plsC [b3018]

63. CDP-diacylglycerol synthetase (n-C18:0) (DASYN180), EC 2.7.7.41
   CTP + H+ + 1,2-dioctadecanoyl-sn-glycerol 3-phosphate => CDP-1,2-dioctadecanoylglycerol + Diphosphate  (cytoplasm)
   Genes: cdsA [b0175]

64. CDP-Diacylglycerol pyrophostatase (n-C18:0) (CDAPPA180), EC 3.6.1.26
   CDP-1,2-dioctadecanoylglycerol + H2O => CMP + 2 H+ + 1,2-dioctadecanoyl-sn-glycerol 3-phosphate  (cytoplasm)
   Genes: cdh [b3918]

65. Phosphatidate phosphatase (n-C18:0) (PAPA180)
   H2O + 1,2-dioctadecanoyl-sn-glycerol 3-phosphate => 1,2-Diacyl-sn-glycerol (dioctadecanoyl, n-C18:0) + Phosphate  (cytoplasm)
   Genes: pgpB [b1278]

66. diacylglycerol kinase (n-C18:0) (DAGK180)
   1,2-Diacyl-sn-glycerol (dioctadecanoyl, n-C18:0) + ATP => ADP + H+ + 1,2-dioctadecanoyl-sn-glycerol 3-phosphate  (cytoplasm)
   Genes: dgkA [b4042]

67. Phosphatidylglycerol synthase (n-C18:0) (PGSA180), EC 2.7.8.5
   CDP-1,2-dioctadecanoylglycerol + Glycerol 3-phosphate => CMP + H+ + Phosphatidylglycerophosphate (dioctadecanoyl, n-C18:0)  (cytoplasm)
   Genes: pgsA [b1912]

68. phosphatidylglycerol phosphate phosphatase (n-C18:0) (PGPP180), EC 3.1.3.27
   H2O + Phosphatidylglycerophosphate (dioctadecanoyl, n-C18:0) => Phosphatidylglycerol (dioctadecanoyl, n-C18:0) + Phosphate  (cytoplasm)
   Genes: pgpA [b0418] or pgpB [b1278]

69. Lysophospholipase L2 (acyltransferase, 2-acyl-glycerophosphoethanolamine, n-C18:0) (LPLIPAL2ATE180)
   2-Acyl-sn-glycero-3-phosphoethanolamine (n-C18:0) + Phosphatidylglycerol (dioctadecanoyl, n-C18:0) => acyl phosphatidylglycerol (n-C18:0) + sn-Glycero-3-phosphoethanolamine  (cytoplasm)
   Genes: pldB [b3825]

70. Lysophospholipase L2 (acyltransferase, 2-acyl-glycerophosphoglycerol, n-C18:0) (LPLIPAL2ATG180)
   2-Acyl-sn-glycero-3-phosphoglycerol (n-C18:0) + Phosphatidylglycerol (dioctadecanoyl, n-C18:0) => acyl phosphatidylglycerol (n-C18:0) + Glycerophosphoglycerol  (cytoplasm)
   Genes: pldB [b3825]

71. Phosphatidylserine syntase (n-C18:0) (PSSA180), EC 2.7.8.8
   CDP-1,2-dioctadecanoylglycerol + L-Serine => CMP + H+ + phosphatidylserine (dioctadecanoyl, n-C18:0)  (cytoplasm)
   Genes: pssA [b2585]

72. Phosphatidylserine decarboxylase (n-C18:0) (PSD180), EC 4.1.1.65
   H+ + phosphatidylserine (dioctadecanoyl, n-C18:0) => CO2 + phosphatidylethanolamine (dioctadecanoyl, n-C18:0)  (cytoplasm)
   Genes: psd [b4160]

73. acyl-phosphate:glycerol-3-phosphate acyltransferase (C18:1) (APG3PAT181)
   Glycerol 3-phosphate + Octadecanoyl-phosphate (n-C18:1) => 1-octadec-11-enoyl-sn-glycerol 3-phosphate + H+ + Phosphate  (cytoplasm)
   Genes: plsY [b3059]

74. 1-octadec-7-enoyl-sn-glycerol 3-phosphate O-acyltransferase (n-C18:1) (AGPAT181), EC 2.3.1.51
   1-octadec-11-enoyl-sn-glycerol 3-phosphate + cis-octadec-11-enoyl-[acyl-carrier protein] (n-C18:1) => acyl carrier protein + 1,2-dioctadec-11-enoyl-sn-glycerol 3-phosphate  (cytoplasm)
   Genes: plsC [b3018]

75. CDP-diacylglycerol synthetase (n-C18:1) (DASYN181), EC 2.7.7.41
   CTP + H+ + 1,2-dioctadec-11-enoyl-sn-glycerol 3-phosphate => CDP-1,2-dioctadec-11-enoylglycerol + Diphosphate  (cytoplasm)
   Genes: cdsA [b0175]

76. CDP-Diacylglycerol pyrophostatase (n-C18:1) (CDAPPA181), EC 3.6.1.26
   CDP-1,2-dioctadec-11-enoylglycerol + H2O => CMP + 2 H+ + 1,2-dioctadec-11-enoyl-sn-glycerol 3-phosphate  (cytoplasm)
   Genes: cdh [b3918]

77. Phosphatidate phosphatase (n-C18:1) (PAPA181)
   H2O + 1,2-dioctadec-11-enoyl-sn-glycerol 3-phosphate => 1,2-Diacyl-sn-glycerol (dioctadec-11-enoyl, n-C18:1) + Phosphate  (cytoplasm)
   Genes: pgpB [b1278]

78. diacylglycerol kinase (n-C18:1) (DAGK181)
   1,2-Diacyl-sn-glycerol (dioctadec-11-enoyl, n-C18:1) + ATP => ADP + H+ + 1,2-dioctadec-11-enoyl-sn-glycerol 3-phosphate  (cytoplasm)
   Genes: dgkA [b4042]

79. Phosphatidylglycerol synthase (n-C18:1) (PGSA181), EC 2.7.8.5
   CDP-1,2-dioctadec-11-enoylglycerol + Glycerol 3-phosphate => CMP + H+ + Phosphatidylglycerophosphate (dioctadec-11-enoyl, n-C18:1)  (cytoplasm)
   Genes: pgsA [b1912]

80. phosphatidylglycerol phosphate phosphatase (n-C18:1) (PGPP181), EC 3.1.3.27
   H2O + Phosphatidylglycerophosphate (dioctadec-11-enoyl, n-C18:1) => Phosphatidylglycerol (dioctadec-11-enoyl, n-C18:1) + Phosphate  (cytoplasm)
   Genes: pgpB [b1278] or pgpA [b0418]

81. cyclopropane fatty acid synthase (Phosphatidylglycerol, n-C18:0) (CFAS180G), EC 2.1.1.79
   2 S-Adenosyl-L-methionine + Phosphatidylglycerol (dioctadec-11-enoyl, n-C18:1) => 2 S-Adenosyl-L-homocysteine + cyclopropane phosphatidylglycerol (dioctadec-11,12-cyclo-anoyl, n-C18:0 cyclo) + 2 H+  (cytoplasm)
   Genes: cfa [b1661]

82. Lysophospholipase L2 (acyltransferase, 2-acyl-glycerophosphoethanolamine, n-C18:1) (LPLIPAL2ATE181)
   2-Acyl-sn-glycero-3-phosphoethanolamine (n-C18:1) + Phosphatidylglycerol (dioctadec-11-enoyl, n-C18:1) => acyl phosphatidylglycerol (n-C18:1) + sn-Glycero-3-phosphoethanolamine  (cytoplasm)
   Genes: pldB [b3825]

83. Lysophospholipase L2 (acyltransferase, 2-acyl-glycerophosphoglycerol, n-C18:1) (LPLIPAL2ATG181)
   2-Acyl-sn-glycero-3-phosphoglycerol (n-C18:1) + Phosphatidylglycerol (dioctadec-11-enoyl, n-C18:1) => acyl phosphatidylglycerol (n-C18:1) + Glycerophosphoglycerol  (cytoplasm)
   Genes: pldB [b3825]

84. Phosphatidylserine syntase (n-C18:1) (PSSA181), EC 2.7.8.8
   CDP-1,2-dioctadec-11-enoylglycerol + L-Serine => CMP + H+ + phosphatidylserine (dioctadec-11-enoyl, n-C18:1)  (cytoplasm)
   Genes: pssA [b2585]

85. Phosphatidylserine decarboxylase (n-C18:1) (PSD181), EC 4.1.1.65
   H+ + phosphatidylserine (dioctadec-11-enoyl, n-C18:1) => CO2 + phosphatidylethanolamine (dioctadec-11-enoyl, n-C18:1)  (cytoplasm)
   Genes: psd [b4160]

86. cyclopropane fatty acid synthase (Phosphatidylethanolamine, n-C18:0) (CFAS180E), EC 2.1.1.79
   2 S-Adenosyl-L-methionine + phosphatidylethanolamine (dioctadec-11-enoyl, n-C18:1) => 2 S-Adenosyl-L-homocysteine + cyclopropane phosphatidylethanolamine (dioctadec-11,12-cyclo-anoyl, n-C18:0 cyclo) + 2 H+  (cytoplasm)
   Genes: cfa [b1661]

87. glycerol-3-phosphate acyltransferase (C12:0) (G3PAT120), EC 2.3.1.15
   Dodecanoyl-ACP (n-C12:0ACP) + Glycerol 3-phosphate => 1-dodecanoyl-sn-glycerol 3-phosphate + acyl carrier protein  (cytoplasm)
   Genes: acpP [b1094] and plsB [b4041]

88. glycerol-3-phosphate acyltransferase (C14:0) (G3PAT140), EC 2.3.1.15
   Glycerol 3-phosphate + Myristoyl-ACP (n-C14:0ACP) => 1-tetradecanoyl-sn-glycerol 3-phosphate + acyl carrier protein  (cytoplasm)
   Genes: acpP [b1094] and plsB [b4041]

89. glycerol-3-phosphate acyltransferase (C14:1) (G3PAT141), EC 2.3.1.15
   Glycerol 3-phosphate + cis-tetradec-7-enoyl-[acyl-carrier protein] (n-C14:1) => 1-tetradec-7-enoyl-sn-glycerol 3-phosphate + acyl carrier protein  (cytoplasm)
   Genes: acpP [b1094] and plsB [b4041]

90. glycerol-3-phosphate acyltransferase (C16:0) (G3PAT160), EC 2.3.1.15
   Glycerol 3-phosphate + Palmitoyl-ACP (n-C16:0ACP) => 1-hexadecanoyl-sn-glycerol 3-phosphate + acyl carrier protein  (cytoplasm)
   Genes: acpP [b1094] and plsB [b4041]

91. glycerol-3-phosphate acyltransferase (C16:1) (G3PAT161), EC 2.3.1.15
   Glycerol 3-phosphate + cis-hexadec-9-enoyl-[acyl-carrier protein] (n-C16:1) => 1-hexadec-9-enoyl-sn-glycerol 3-phosphate + acyl carrier protein  (cytoplasm)
   Genes: acpP [b1094] and plsB [b4041]

92. glycerol-3-phosphate acyltransferase (C18:0) (G3PAT180), EC 2.3.1.15
   Glycerol 3-phosphate + Octadecanoyl-ACP (n-C18:0ACP) => 1-octadecanoyl-sn-glycerol 3-phosphate + acyl carrier protein  (cytoplasm)
   Genes: acpP [b1094] and plsB [b4041]

93. glycerol-3-phosphate acyltransferase (C18:1) (G3PAT181), EC 2.3.1.15
   Glycerol 3-phosphate + cis-octadec-11-enoyl-[acyl-carrier protein] (n-C18:1) => 1-octadec-11-enoyl-sn-glycerol 3-phosphate + acyl carrier protein  (cytoplasm)
   Genes: acpP [b1094] and plsB [b4041]

94. Phosphatidylserine syntase (n-C14:0) (PSSA140)
   CDP-1,2-ditetradecanoylglycerol + L-Serine => CMP + H+ + phosphatidylserine (ditetradecanoyl, n-C14:0)  (cytoplasm)
   Genes: pssA [b2585]

95. Phosphatidylserine decarboxylase (n-C14:0) (PSD140)
   H+ + phosphatidylserine (ditetradecanoyl, n-C14:0) => CO2 + phosphatidylethanolamine (ditetradecanoyl, n-C14:0)  (cytoplasm)
   Genes: psd [b4160]

96. Lysophospholipase L2 (acyltransferase, 2-acyl-glycerophosphoglycerol, n-C12:0) (LPLIPAL2ATG120)
   2-Acyl-sn-glycero-3-phosphoglycerol (n-C12:0) + Phosphatidylglycerol (didodecanoyl, n-C12:0) => acyl phosphatidylglycerol (n-C12:0) + Glycerophosphoglycerol  (cytoplasm)
   Genes: pldB [b3825]

97. Phosphatidylserine syntase (n-C12:0) (PSSA120), EC 2.7.8.8
   CDP-1,2-didodecanoylglycerol + L-Serine => CMP + H+ + phosphatidylserine (didodecanoyl, n-C12:0)  (cytoplasm)
   Genes: pssA [b2585]

98. Phosphatidylserine decarboxylase (n-C12:0) (PSD120), EC 4.1.1.65
   H+ + phosphatidylserine (didodecanoyl, n-C12:0) => CO2 + phosphatidylethanolamine (didodecanoyl, n-C12:0)  (cytoplasm)
   Genes: psd [b4160]

99. acylphosphatase (C12:0) (APH120)
   Dodecanoly-phosphate (n-C12:0) + H2O => Dodecanoate (n-C12:0) + 2 H+ + Phosphate  (cytoplasm)
   Genes: yccX [b0968]

100. 2-acyl-glycerophospho-ethanolamine acyltransferase (n-C12:0) (2AGPEAT120)
   2-Acyl-sn-glycero-3-phosphoethanolamine (n-C12:0) + ATP + Dodecanoate (n-C12:0) => AMP + phosphatidylethanolamine (didodecanoyl, n-C12:0) + Diphosphate  (cytoplasm)
   Genes: aas [b2836]

101. 2-acyl-glycerophospho-glycerol acyltransferase (n-C12:0) (2AGPGAT120)
   2-Acyl-sn-glycero-3-phosphoglycerol (n-C12:0) + ATP + Dodecanoate (n-C12:0) => AMP + Phosphatidylglycerol (didodecanoyl, n-C12:0) + Diphosphate  (cytoplasm)
   Genes: aas [b2836]

102. acyl-(acyl carrier protein):phosphate acyltransferase (C14:0) (ACPPAT140)
   H+ + Myristoyl-ACP (n-C14:0ACP) + Phosphate => acyl carrier protein + Tetradecanoyl-phosphate (n-C14:0)  (cytoplasm)
   Genes: acpP [b1094] and plsX [b1090]

103. acylphosphatase (C14:0) (APH140)
   H2O + Tetradecanoyl-phosphate (n-C14:0) => 2 H+ + Phosphate + tetradecanoate (n-C14:0)  (cytoplasm)
   Genes: yccX [b0968]

104. 2-acyl-glycerophospho-ethanolamine acyltransferase (n-C14:0) (2AGPEAT140)
   2-Acyl-sn-glycero-3-phosphoethanolamine (n-C14:0) + ATP + tetradecanoate (n-C14:0) => AMP + phosphatidylethanolamine (ditetradecanoyl, n-C14:0) + Diphosphate  (cytoplasm)
   Genes: aas [b2836]

105. 2-acyl-glycerophospho-glycerol acyltransferase (n-C14:0) (2AGPGAT140)
   2-Acyl-sn-glycero-3-phosphoglycerol (n-C14:0) + ATP + tetradecanoate (n-C14:0) => AMP + Phosphatidylglycerol (ditetradecanoyl, n-C14:0) + Diphosphate  (cytoplasm)
   Genes: aas [b2836]

106. acyl-(acyl carrier protein):phosphate acyltransferase (C14:1) (ACPPAT141)
   H+ + Phosphate + cis-tetradec-7-enoyl-[acyl-carrier protein] (n-C14:1) => acyl carrier protein + Tetradecanoyl-phosphate (n-C14:1)  (cytoplasm)
   Genes: acpP [b1094] and plsX [b1090]

107. acylphosphatase (C14:1) (APH141)
   H2O + Tetradecanoyl-phosphate (n-C14:1) => 2 H+ + Phosphate + tetradecenoate (n-C14:1)  (cytoplasm)
   Genes: yccX [b0968]

108. 2-acyl-glycerophospho-ethanolamine acyltransferase (n-C14:1) (2AGPEAT141)
   2-Acyl-sn-glycero-3-phosphoethanolamine (n-C14:1) + ATP + tetradecenoate (n-C14:1) => AMP + phosphatidylethanolamine (ditetradec-7-enoyl, n-C14:1) + Diphosphate  (cytoplasm)
   Genes: aas [b2836]

109. 2-acyl-glycerophospho-glycerol acyltransferase (n-C14:1) (2AGPGAT141)
   2-Acyl-sn-glycero-3-phosphoglycerol (n-C14:1) + ATP + tetradecenoate (n-C14:1) => AMP + Phosphatidylglycerol (ditetradec-7-enoyl, n-C14:1) + Diphosphate  (cytoplasm)
   Genes: aas [b2836]

110. acyl-(acyl carrier protein):phosphate acyltransferase (C16:0) (ACPPAT160)
   H+ + Palmitoyl-ACP (n-C16:0ACP) + Phosphate => acyl carrier protein + Hexadecanoyl-phosphate (n-C16:0)  (cytoplasm)
   Genes: acpP [b1094] and plsX [b1090]

111. acylphosphatase (C16:0) (APH160)
   H2O + Hexadecanoyl-phosphate (n-C16:0) => 2 H+ + Hexadecanoate (n-C16:0) + Phosphate  (cytoplasm)
   Genes: yccX [b0968]

112. 2-acyl-glycerophospho-ethanolamine acyltransferase (n-C16:0) (2AGPEAT160), EC 2.3.1.40
   2-Acyl-sn-glycero-3-phosphoethanolamine (n-C16:0) + ATP + Hexadecanoate (n-C16:0) => AMP + phosphatidylethanolamine (dihexadecanoyl, n-C16:0) + Diphosphate  (cytoplasm)
   Genes: aas [b2836]

113. 2-acyl-glycerophospho-glycerol acyltransferase (n-C16:0) (2AGPGAT160)
   2-Acyl-sn-glycero-3-phosphoglycerol (n-C16:0) + ATP + Hexadecanoate (n-C16:0) => AMP + Phosphatidylglycerol (dihexadecanoyl, n-C16:0) + Diphosphate  (cytoplasm)
   Genes: aas [b2836]

114. acyl-(acyl carrier protein):phosphate acyltransferase (C16:1) (ACPPAT161)
   H+ + cis-hexadec-9-enoyl-[acyl-carrier protein] (n-C16:1) + Phosphate => acyl carrier protein + Hexadecanoyl-phosphate (n-C16:1)  (cytoplasm)
   Genes: acpP [b1094] and plsX [b1090]

115. acylphosphatase (C16:1) (APH161)
   H2O + Hexadecanoyl-phosphate (n-C16:1) => 2 H+ + Hexadecenoate (n-C16:1) + Phosphate  (cytoplasm)
   Genes: yccX [b0968]

116. 2-acyl-glycerophospho-ethanolamine acyltransferase (n-C16:1) (2AGPEAT161)
   2-Acyl-sn-glycero-3-phosphoethanolamine (n-C16:1) + ATP + Hexadecenoate (n-C16:1) => AMP + phosphatidylethanolamine (dihexadec-9enoyl, n-C16:1) + Diphosphate  (cytoplasm)
   Genes: aas [b2836]

117. 2-acyl-glycerophospho-glycerol acyltransferase (n-C16:1) (2AGPGAT161)
   2-Acyl-sn-glycero-3-phosphoglycerol (n-C16:1) + ATP + Hexadecenoate (n-C16:1) => AMP + Phosphatidylglycerol (dihexadec-9-enoyl, n-C16:1) + Diphosphate  (cytoplasm)
   Genes: aas [b2836]

118. acyl-(acyl carrier protein):phosphate acyltransferase (C18:0) (ACPPAT180)
   H+ + Octadecanoyl-ACP (n-C18:0ACP) + Phosphate => acyl carrier protein + Octadecanoyl-phosphate (n-C18:0)  (cytoplasm)
   Genes: acpP [b1094] and plsX [b1090]

119. acylphosphatase (C18:0) (APH180)
   H2O + Octadecanoyl-phosphate (n-C18:0) => 2 H+ + octadecanoate (n-C18:0) + Phosphate  (cytoplasm)
   Genes: yccX [b0968]

120. 2-acyl-glycerophospho-ethanolamine acyltransferase (n-C18:0) (2AGPEAT180), EC 2.3.1.40
   2-Acyl-sn-glycero-3-phosphoethanolamine (n-C18:0) + ATP + octadecanoate (n-C18:0) => AMP + phosphatidylethanolamine (dioctadecanoyl, n-C18:0) + Diphosphate  (cytoplasm)
   Genes: aas [b2836]

121. 2-acyl-glycerophospho-glycerol acyltransferase (n-C18:0) (2AGPGAT180)
   2-Acyl-sn-glycero-3-phosphoglycerol (n-C18:0) + ATP + octadecanoate (n-C18:0) => AMP + Phosphatidylglycerol (dioctadecanoyl, n-C18:0) + Diphosphate  (cytoplasm)
   Genes: aas [b2836]

122. acyl-(acyl carrier protein):phosphate acyltransferase (C18:1) (ACPPAT181)
   H+ + cis-octadec-11-enoyl-[acyl-carrier protein] (n-C18:1) + Phosphate => acyl carrier protein + Octadecanoyl-phosphate (n-C18:1)  (cytoplasm)
   Genes: acpP [b1094] and plsX [b1090]

123. acylphosphatase (C18:1) (APH181)
   H2O + Octadecanoyl-phosphate (n-C18:1) => 2 H+ + octadecenoate (n-C18:1) + Phosphate  (cytoplasm)
   Genes: yccX [b0968]

124. 2-acyl-glycerophospho-ethanolamine acyltransferase (n-C18:1) (2AGPEAT181)
   2-Acyl-sn-glycero-3-phosphoethanolamine (n-C18:1) + ATP + octadecenoate (n-C18:1) => AMP + phosphatidylethanolamine (dioctadec-11-enoyl, n-C18:1) + Diphosphate  (cytoplasm)
   Genes: aas [b2836]

125. 2-acyl-glycerophospho-glycerol acyltransferase (n-C18:1) (2AGPGAT181)
   2-Acyl-sn-glycero-3-phosphoglycerol (n-C18:1) + ATP + octadecenoate (n-C18:1) => AMP + Phosphatidylglycerol (dioctadec-11-enoyl, n-C18:1) + Diphosphate  (cytoplasm)
   Genes: aas [b2836]